One subsystem of blankName (saracardoso/Metabolic_Models), a genome-scale metabolic model of Homo sapiens: 40 reactions and 39 genes.

- H2O + SAH -> adenosine + homocysteine in the cytosol. MAR03877 (EC 3.3.1.1), encoded by AHCY or AHCYL2 or AHCYL1. PMID 8093102.
- homocysteine + serine -> H2O + L-cystathionine in the cytosol. MAR03879 (EC 4.2.1.22), encoded by CBS. PMID 681363.
- H2O + L-cystathionine -> 2-oxobutyrate + cysteine + H+ + NH3 in the cytosol. MAR03881 (EC 4.4.1.1), encoded by CTH. PMID 10212249, 629532. Closed in the default model.
- AKG + cysteine <-> glutamate + mercaptopyruvate in the cytosol. MAR03912 (EC 2.6.1.1, 2.6.1.3), encoded by GOT1 or GOT2. PMID 7426616, 7719646.
- 4-methylthio-2-oxobutanoic acid + glutamate -> AKG + methionine in the cytosol. MAR05391 (EC 2.6.1.5), encoded by TAT. Closed in the default model.
- 3-sulfopyruvate + glutamate <-> AKG + L-cysteate in the cytosol. MAR08066 (EC 2.6.1.1, 2.6.1.3), encoded by GOT1 or GOT2.
- ATP + H2O + methionine -> Pi + PPi + SAM in the cytosol. MAR03875 (EC 2.5.1.6), encoded by MAT2B or MAT1A or MAT2A. PMID 7213623.
- H2O + methionine + O2 -> 4-methylthio-2-oxobutanoic acid + H+ + H2O2 + NH3 in the cytosol. MAR05390 (EC 1.4.3.2), encoded by IL4I1. Closed in the default model.
- methionine + pyruvate -> alanine + 4-Methyl-Thio-Oxo-Butyrate in the cytosol. Methionine Transaminase (EC 3.1.1.3), no gene assigned. PMID 1770796, 3689352, 7848263, 619045. Closed in the default model.
- H+ + 4-Methyl-Thio-Oxo-Butyrate -> CO2 + 3-Methyl-Thio-Propionate in the cytosol. Methionine Decarboxylase (EC 3.1.1.3), no gene assigned. PMID 100496, 619045. Closed in the default model.
- H+ + mercaptopyruvate + sulfite -> H2S2O3 + pyruvate in the cytosol. MAR03928 (EC 2.8.1.2), encoded by MPST or TST. PMID 1953758, 851908.
- cysteine + H2O <-> H+ + H2S + NH4+ + pyruvate in the cytosol. L-Cysteine L-Homocysteine-Lyase (Deaminating) (EC 4.4.1.1), encoded by CTH. PMID 10212249, 629532.
- H+ + H2S + serine -> cysteine + H2O in the cytosol. MAR04323 (EC 4.2.1.22), encoded by CBS. PMID 681363. Closed in the default model.
- cystine + H+ + NADPH <-> 2 cysteine + NADP+ in the cytosol. MAR03995 (EC 1.8.1.9), encoded by ATG9B or TXNRD2 or TXNRD3 or TXNRD1. PMID 18042542.
- cysteine + H2O -> 2 H+ + H2S + NH3 + pyruvate in the cytosol. MAR04302 (EC 4.4.1.1, 4.4.1.8), encoded by CTH. PMID 10212249, 629532. Closed in the default model.
- 3-mercaptolactate + cysteine + NAD+ -> 3-mercaptolactate-cysteine-disulfide + H+ + NADH in the cytosol. MAR08685, no gene assigned. Closed in the default model.
- cysteine + H+ + sulfite -> S-Sulfo-L-Cysteine in the cytosol. Formation of Sulfocysteine, no gene assigned. PMID 2621485. Closed in the default model.
- mercaptopyruvate + sulfite -> pyruvate + thiosulfate in the cytosol. MAR06515 (EC 2.8.1.2), encoded by MPST or TST.
- hydrogen-cyanide + mercaptopyruvate -> H+ + pyruvate + thiocyanate in the cytosol. MAR06518 (EC 2.8.1.2), encoded by MPST or TST.
- 5-methyl-THF + homocysteine -> H+ + methionine + THF in the cytosol. MAR03917 (EC 2.1.1.13), encoded by MTR. PMID 7961628, 9013615. Closed in the default model.
- H2O + homocysteine-thiolactone <-> H+ + homocysteine in the cytosol. MAR03920 (EC 3.1.1.2), encoded by PON1 or PON3 or PON2. PMID 12234471, 11226414.
- 2 GSH + L-Homocystine <-> GSSG + 2 homocysteine in the cytosol. Formation of Homocystine, no gene assigned. PMID 6808450, 24302617.
- H2O + N-acetylmethionine -> acetate + methionine in the cytosol. MAR03919 (EC 3.5.1.14), encoded by ABHD14A-ACY1 or ACY1. PMID 9518469. Closed in the default model.
- cystine + H+ + NADH -> 2 cysteine + NAD+ in the cytosol. MAR03996 (EC 1.8.1.6), no gene assigned. Closed in the default model.
- PAPS + thioredoxin -> 2 H+ + oxidized thioredoxin + PAP + sulfite in the cytosol. MAR05381, encoded by SULT1A3.
- methylthioribose-1p -> S-methyl-5-thio-D-ribulose-1-phosphate in the cytosol. MAR05385 (EC 5.3.1.23), encoded by MRI1.
- S-methyl-5-thio-D-ribulose-1-phosphate -> 2,3-diketo-5-methylthiopentyl-1-phosphate + H2O in the cytosol. MAR05386 (EC 4.2.1.109), encoded by APIP.
- 2,3-diketo-5-methylthiopentyl-1-phosphate + H2O -> 1,2-dihydroxy-5-(methylthio)pent-1-en-3-one + Pi in the cytosol. Acireductone Synthase (EC 3.1.3.77), encoded by ENOPH1. PMID 21749716.
- 1,2-dihydroxy-5-(methylthio)pent-1-en-3-one + O2 -> 4-methylthio-2-oxobutanoic acid + formate + 2 H+ in the cytosol. Acireductone Dixoygenase 1 (EC 1.13.11.54), encoded by ADI1. PMID 21749716.
- CoA + H+ + N-acetylmethionine -> acetyl-CoA + methionine in the mitochondria. MAR05418 (EC 2.3.1.1), encoded by NAGS. PMID 12594532, 12459178. Closed in the default model.
- CoA + H+ + N-acetyl-L-cysteine <-> acetyl-CoA + cysteine in the mitochondria. MAR05419 (EC 2.3.1.1), encoded by NAGS. PMID 8898873, 7126172.
- 3-mercaptolactate + NAD+ -> H+ + mercaptopyruvate + NADH in the cytosol. MAR06519 (EC 1.1.1.27), encoded by LDHB or UEVLD or LDHC or LDHAL6A or LDHAL6B. Closed in the default model.
- hydrogen-cyanide + thiosulfate <-> H+ + sulfite + thiocyanate in the mitochondria. MAR06520 (EC 2.8.1.1), encoded by MPST or TST. PMID 1953758, 9070219.
- H2O + O2 + sulfite -> H2O2 + sulfate in the mitochondria. MAR04189 (EC 1.8.3.1), encoded by SUOX. PMID 12763039, 16475804, 17459792. Closed in the default model.
- dehydroalanine + NADPH + PAPS -> L-cysteate + NADP+ + PAP in the cytosol. MAR08062, encoded by SULT1A3.
- (S)-3-sulfolactate + NAD+ <-> 3-sulfopyruvate + H+ + NADH in the cytosol. MAR08068 (EC 1.1.1.37), encoded by MDH1 or MDH1B.
- (S)-3-sulfolactate + NAD+ <-> 3-sulfopyruvate + H+ + NADH in the mitochondria. MAR08069 (EC 1.1.1.37), encoded by MDH2.
- 3-sulfopyruvate + glutamate <-> AKG + L-cysteate in the mitochondria. MAR08067 (EC 2.6.1.1, 2.6.1.3), encoded by GOT2.
- cystine + 2 GSH -> 2 cysteine + GSSG in the cytosol. MAR08682, no gene assigned. Closed in the default model.
- O2 + 2 hypotaurine -> 2 taurine in the extracellular. Hypotaurine Oxidase, Extracellular, no gene assigned. Closed in the default model.

Genes: MAT2B, MAT1A, MAT2A, AHCY, AHCYL2, AHCYL1, CBS, CTH, GOT1, GOT2, MTR, ABHD14A-ACY1, ACY1, PON1, PON3, PON2, MPST, TST, ATG9B, TXNRD2, TXNRD3, TXNRD1, SUOX, SULT1A3, MRI1, APIP, ENOPH1, ADI1, IL4I1, TAT, NAGS, LDHB, UEVLD, LDHC, LDHAL6A, LDHAL6B, MDH1, MDH1B, MDH2

Subsystem: Cysteine and methionine metabolism